One subsystem of Achromobacter xylosoxidans GCA_001299155.1 (cristalzucsd/Achromobacter_xylosoxidans), a genome-scale metabolic model of Achromobacter xylosoxidans: 30 reactions and 71 genes.
The model file names no subsystems; reactions are grouped by the subsystem or pathway that their identifiers have in BiGG, VMH, KEGG or MetaCyc, so a group may be only a fragment of its pathway.

1. Glycerol-3-phosphate dehydrogenase (ubiquinone-8)
   Glycerol 3-phosphate + Ubiquinone-8 → Dihydroxyacetone phosphate + Ubiquinol-8  (cytoplasm)
   Genes: G_CUI89722__46__1 or G_CUJ08337__46__1

2. Thioredoxin reductase (NADPH), EC 1.8.1.9, 1.6.4.5
   H+ + Oxidized thioredoxin + Nicotinamide adenine dinucleotide phosphate - reduced → Nicotinamide adenine dinucleotide phosphate + Reduced thioredoxin  (cytoplasm)
   Genes: G_CUJ18901__46__1 or G_CUI64669__46__1 or G_CUI89150__46__1 or G_CUI88090__46__1

3. NADH dehydrogenase (ubiquinone-8 )
   H+ + Ubiquinone-8 + Nicotinamide adenine dinucleotide - reduced → Nicotinamide adenine dinucleotide + Ubiquinol-8  (cytoplasm)
   Genes: G_CUI37969__46__1 or (G_CUI62382__46__1 and G_CUI62364__46__1 and G_CUI62346__46__1 and G_CUI62323__46__1 and G_CUI62302__46__1 and G_CUI62282__46__1 and G_CUI62264__46__1 and G_CUI62242__46__1 and G_CUI62225__46__1 and G_CUI62205__46__1 and G_CUI62184__46__1 and G_CUI62164__46__1 and G_CUI62146__46__1)

4. NAD(P) transhydrogenase (periplasm), EC 1.6.1.1
   2 H+ [periplasm] + Nicotinamide adenine dinucleotide phosphate [cytoplasm] + Nicotinamide adenine dinucleotide - reduced [cytoplasm] → 2 H+ [cytoplasm] + Nicotinamide adenine dinucleotide [cytoplasm] + Nicotinamide adenine dinucleotide phosphate - reduced [cytoplasm]
   Genes: G_CUI55275__46__1 and G_CUI55242__46__1

5. ATP synthase (four protons for one ATP) (periplasm), EC 3.6.3.14
   4 H+ [periplasm] + ADP [cytoplasm] + Phosphate [cytoplasm] ⇌ 3 H+ [cytoplasm] + ATP [cytoplasm] + H2O [cytoplasm]
   Genes: G_CUJ19793__46__1 and G_CUJ19793__46__1 and G_CUJ19793__46__1 and G_CUJ19850__46__1 and G_CUJ19865__46__1 and G_CUJ19865__46__1 and (G_CUJ19903__46__1 or G_CUJ19903__46__1) and G_CUJ19967__46__1

6. Glucose dehydrogenase (ubiquinone-8 as acceptor) (periplasm)
   H2O [periplasm] + D-Glucose [periplasm] + Ubiquinone-8 [cytoplasm] → H+ [periplasm] + D-Gluconate [periplasm] + Ubiquinol-8 [cytoplasm]
   Genes: G_CUI84216__46__1

7. Cytochrome oxidase bd (ubiquinol-8: 2 protons) (periplasm)
   2 H+ [cytoplasm] + 0.5 O2 [cytoplasm] + Ubiquinol-8 [cytoplasm] → 2 H+ [periplasm] + H2O [cytoplasm] + Ubiquinone-8 [cytoplasm]
   Genes: (G_CUI66468__46__1 or G_CUI35479__46__1 or G_CUI99416__46__1) and (G_CUI66447__46__1 or G_CUI35463__46__1 or G_CUI99399__46__1) and G_CUI99385__46__1

8. L-Lactate dehydrogenase (ubiquinone), EC 1.1.2.3
   Ubiquinone-8 + L-Lactate → Ubiquinol-8 + Pyruvate  (cytoplasm)
   Genes: G_CUI26572__46__1 or G_CUJ43397__46__1 or G_CUI83825__46__1 or G_CUJ40574__46__1 or G_CUI32521__46__1 or G_CUI99954__46__1

9. Pyruvate oxidase
   H2O + Ubiquinone-8 + Pyruvate → Acetate + Ubiquinol-8 + CO2  (cytoplasm)
   Genes: G_CUI40396__46__1

10. NADPH Quinone Reductase (Ubiquinone-8)
   H+ + Ubiquinone-8 + Nicotinamide adenine dinucleotide phosphate - reduced → Ubiquinol-8 + Nicotinamide adenine dinucleotide phosphate  (cytoplasm)
   Genes: G_CUI62184__46__1 or G_CUI88593__46__1 or G_CUI62146__46__1 or G_CUI62164__46__1

11. Polyphosphate kinase
   ATP + Diphosphate → Inorganic triphosphate + ADP  (cytoplasm)
   Genes: G_CUI48402__46__1

12. Polyphosphate kinase
   Phosphate + ATP → ADP + Diphosphate  (cytoplasm)
   Genes: G_CUI48402__46__1

13. D-lactate dehydrogenase
   Ubiquinone-8 + D-Lactate → Ubiquinol-8 + Pyruvate  (cytoplasm)
   Genes: G_CUI36846__46__1

14. Quinol monooxygenase (Ubiquinol-8)
   2 O2 + Ubiquinol-8 → 2 H+ + 2 Superoxide anion + Ubiquinone-8  (cytoplasm)

15. Hydrogenase (ubiquinone-8: 2 protons) (periplasm)
   2 H+ [cytoplasm] + Ubiquinone-8 [cytoplasm] + Hydrogen [cytoplasm] → 2 H+ [periplasm] + Ubiquinol-8 [cytoplasm]
   Genes: G_CUI62382__46__1 or G_CUI62382__46__1

16. Cytochrome oxidase bo3 (ubiquinol-8: 4 protons) (periplasm)
   4 H+ [cytoplasm] + 0.5 O2 [cytoplasm] + Ubiquinol-8 [cytoplasm] → 4 H+ [periplasm] + H2O [cytoplasm] + Ubiquinone-8 [cytoplasm]
   Genes: (G_CUI43281__46__1 or G_CUI41731__46__1) and (G_CUI43302__46__1 or G_CUI43302__46__1 or G_CUI41752__46__1) and (G_CUI43256__46__1 or G_CUI41704__46__1) and (G_CUI41686__46__1 or G_CUI43236__46__1)

17. NADH dehydrogenase (ubiquinone-8 & 3 protons) (periplasm), EC 1.6.5.3
   4 H+ [cytoplasm] + Ubiquinone-8 [cytoplasm] + Nicotinamide adenine dinucleotide - reduced [cytoplasm] → 3 H+ [periplasm] + Nicotinamide adenine dinucleotide [cytoplasm] + Ubiquinol-8 [cytoplasm]
   Genes: G_CUI60309__46__1

18. Crotonobetaine-CoA Ligase
   Crotonobetaine + ATP + Coenzyme A → ADP + Phosphate + Crotonobetainyl-CoA  (cytoplasm)
   Genes: G_CUI76160__46__1

19. Carnityl-CoA dehydratse, EC 4.2.1.149
   L-Carnitinyl-CoA ⇌ H2O + Crotonobetainyl-CoA  (cytoplasm)
   Genes: G_CUJ59555__46__1

20. D-Carnitine-CoA Ligase
   ATP + D-Carnitine + Coenzyme A → ADP + Phosphate + D-carnitinyl-CoA  (cytoplasm)
   Genes: G_CUI76160__46__1

21. Carnitine-CoA racemase, EC 5.1.1
   L-Carnitinyl-CoA ⇌ D-carnitinyl-CoA  (cytoplasm)
   Genes: G_CUJ59555__46__1

22. Carnitine-CoA Ligase
   ATP + L-Carnitine + Coenzyme A → ADP + Phosphate + L-Carnitinyl-CoA  (cytoplasm)
   Genes: G_CUI76160__46__1

23. Succinate dehydrogenase (irreversible)
   Ubiquinone-8 + Succinate → Ubiquinol-8 + Fumarate  (cytoplasm)
   Genes: G_CUI59698__46__1 and G_CUI59686__46__1 and G_CUI59731__46__1 and G_CUI59715__46__1 and G_CUI59670__46__1 and G_CUI97231__46__1

24. NAD transhydrogenase, EC 1.6.1.3, 1.6.1.2, 1.6.1.1
   Nicotinamide adenine dinucleotide + Nicotinamide adenine dinucleotide phosphate - reduced → Nicotinamide adenine dinucleotide phosphate + Nicotinamide adenine dinucleotide - reduced  (cytoplasm)
   Genes: G_CUI55275__46__1 and G_CUI55259__46__1 and G_CUI55242__46__1

25. Nitrite Reductase (NADH), EC 1.7.1.4, 1.7.1.15
   5 H+ + 3 Nicotinamide adenine dinucleotide - reduced + Nitrite → 3 Nicotinamide adenine dinucleotide + Ammonium + 2 H2O  (cytoplasm)
   Genes: G_CUI41276__46__1 and G_CUI41255__46__1

26. Glycerol-3-phosphate dehydrogenase (demethylmenaquinone-8), EC 1.1.99.5
   Glycerol 3-phosphate + 2-Demethylmenaquinone 8 → Dihydroxyacetone phosphate + 2-Demethylmenaquinol 8  (cytoplasm)
   Genes: G_CUI99186__46__1

27. Dimethyl sulfoxide reductase (Demethylmenaquinol 8)
   2-Demethylmenaquinol 8 + Dimethyl sulfoxide → 2-Demethylmenaquinone 8 + H2O + Dimethyl sulfide  (cytoplasm)
   Genes: G_CUJ65306__46__1 and G_CUJ65318__46__1 and G_CUJ65324__46__1

28. Hydrogenase (Demethylmenaquinone-8: 2 protons) (periplasm), EC 1.18.99.1
   2 H+ [cytoplasm] + 2-Demethylmenaquinone 8 [cytoplasm] + Hydrogen [cytoplasm] → 2 H+ [periplasm] + 2-Demethylmenaquinol 8 [cytoplasm]
   Genes: G_CUJ65306__46__1

29. Trimethylamine N-oxide reductase (demethylmenaquinol 8) (periplasm)
   H+ [periplasm] + Trimethylamine N-oxide [periplasm] + 2-Demethylmenaquinol 8 [cytoplasm] → H2O [periplasm] + Trimethylamine [periplasm] + 2-Demethylmenaquinone 8 [cytoplasm]
   Genes: G_CUJ65285__46__1 and G_CUJ65272__46__1

30. Dimethyl sulfoxide reductase (Demethylmenaquinol 8) (periplasm)
   Dimethyl sulfoxide [periplasm] + 2-Demethylmenaquinol 8 [cytoplasm] → H2O [periplasm] + Dimethyl sulfide [periplasm] + 2-Demethylmenaquinone 8 [cytoplasm]
   Genes: G_CUJ65272__46__1 and G_CUJ65285__46__1

Subsystem: Oxidative Phosphorylation